target_model_Cluster23_nrps_t1pks_lantipeptide (kaist-sbml/gem): Purine metabolism
Organism: an organism or community that the file does not name
10 reactions and 20 genes.

1. polyribonucleotide:phosphate guanylyltransferase
   Phosphate <-> RNA + GDP  (cytoplasm)
   Genes: XNR_RS05605

2. ATP:polynucleotide adenylyltransferase;
   Diphosphate <-> RNA + ATP  (cytoplasm)
   Genes: XNR_RS18385 or XNR_RS18390 or XNR_RS18610 or XNR_RS26635

3. polyribonucleotide:phosphate adenylyltransferase
   Phosphate <-> RNA + ADP  (cytoplasm)
   Genes: XNR_RS05605

4. GTP:RNA guanylyltransferase (DNA-directed);
   Diphosphate <-> RNA + GTP  (cytoplasm)
   Genes: XNR_RS18385 or XNR_RS18390 or XNR_RS18610 or XNR_RS26635

5. GTP diphosphate-lyase (cyclizing; 3',5'-cyclic-GMP-forming)
   Diphosphate + 3',5'-Cyclic GMP <-> GTP  (cytoplasm)
   Genes: XNR_RS29280 or XNR_RS12885

6. Deoxyguanosine 5'-triphosphate:DNA deoxynucleotidyltransferase (DNA-directed)
   Diphosphate <-> dGTP + DNA  (cytoplasm)
   Genes: XNR_RS27095 or XNR_RS16885 or XNR_RS01685 or XNR_RS03595 or XNR_RS24720 or XNR_RS25215 or XNR_RS24165 or XNR_RS23845 or XNR_RS14910 or XNR_RS25220 or XNR_RS14175

7. Deoxyadenosine 5'-triphosphate:DNA deoxynucleotidyltransferase (DNA-directed)
   Diphosphate <-> dATP + DNA  (cytoplasm)
   Genes: XNR_RS27095 or XNR_RS16885 or XNR_RS01685 or XNR_RS03595 or XNR_RS24720 or XNR_RS25215 or XNR_RS24165 or XNR_RS23845 or XNR_RS14910 or XNR_RS25220 or XNR_RS14175

8. Xanthosine-5'-phosphate:ammonia ligase (AMP-forming)
   AMP + 2 H+ + Diphosphate + GMP <-> ATP + Ammonium + Xanthosine 5'-phosphate  (cytoplasm)
   Genes: XNR_RS13025

9. Urea amidohydrolase
   2 H+ + H2O + Urea <-> 2 Ammonium + CO2  (cytoplasm)
   Genes: XNR_RS22080

10. ATP diphosphate-lyase (cyclizing; 3',5'-cyclic-AMP-forming)
   ATP <-> cAMP + Diphosphate  (cytoplasm)
   Genes: XNR_RS29280 or XNR_RS12885